Reactions with no subsystem in an organism or community that the file does not name (part 54 of 106)
Subsystem of modelKMX_PHO (edkerk/pcSecYeastSpecies), a genome-scale metabolic model of an organism or community that the file does not name. It holds 17128 reactions and 738 genes.

12134. KLMA_10787_Post_translation_PSTA_sec_RAC_complex
   KLMA 10787 peptide → KLMA 10787 translocate 1  (cytoplasm)

12135. KLMA_10787_Post_translation_PSTA_sec_Ssa1_Ydj1_Snl1_complex
   ATP + H2O + KLMA 10787 translocate 1 → H+ + ADP + phosphate + KLMA 10787 translocate 2  (cytoplasm)

12136. KLMA_10787_Post_translation_PSTA_sec_SEC61SEC63C_complex
   KLMA 10787 translocate 2 → KLMA 10787 translocate 3  (cytoplasm)

12137. KLMA_10788 signal peptide recognition
   KLMA 10788 peptide → KLMA 10788 translocate 1  (cytoplasm)

12138. KLMA_10788 signal peptide recognition
   KLMA 10788 translocate 1 → KLMA 10788 translocate 2  (cytoplasm)

12139. Biding of KLMA_10788-SRPC-SRC to the translocator SEC61C SRCPC and SRC dissociation
   2 H2O + 2 GTP + KLMA 10788 translocate 2 → H+ + 2 phosphate + 2 GDP + KLMA 10788 translocate 3  (cytoplasm)

12140. Biding of KLMA_10788-SRPC-SRC to the translocator SEC61C alternative SRCPC and SRC dissociation
   2 H2O + 2 GTP + KLMA 10788 translocate 2 → H+ + 2 phosphate + 2 GDP + KLMA 10788 translocate 3  (cytoplasm)

12141. KLMA_10789_Post_translation_PSTA_sec_RAC_complex
   KLMA 10789 peptide → KLMA 10789 translocate 1  (cytoplasm)

12142. KLMA_10789_Post_translation_PSTA_sec_Ssa1_Ydj1_Snl1_complex
   ATP + H2O + KLMA 10789 translocate 1 → H+ + ADP + phosphate + KLMA 10789 translocate 2  (cytoplasm)

12143. KLMA_10789_Post_translation_PSTA_sec_SEC61SEC63C_complex
   KLMA 10789 translocate 2 → KLMA 10789 translocate 3  (cytoplasm)

12144. KLMA_10811 signal peptide recognition
   KLMA 10811 peptide → KLMA 10811 translocate 1  (cytoplasm)

12145. KLMA_10811 signal peptide recognition
   KLMA 10811 translocate 1 → KLMA 10811 translocate 2  (cytoplasm)

12146. Biding of KLMA_10811-SRPC-SRC to the translocator SEC61C SRCPC and SRC dissociation
   2 H2O + 2 GTP + KLMA 10811 translocate 2 → H+ + 2 phosphate + 2 GDP + KLMA 10811 translocate 3  (cytoplasm)

12147. Biding of KLMA_10811-SRPC-SRC to the translocator SEC61C alternative SRCPC and SRC dissociation
   2 H2O + 2 GTP + KLMA 10811 translocate 2 → H+ + 2 phosphate + 2 GDP + KLMA 10811 translocate 3  (cytoplasm)

12148. KLMA_10818 folding into c
   KLMA 10818 peptide → KLMA 10818 folding  (cytoplasm)

12149. KLMA_10818 Misfolding
   KLMA 10818 folding → KLMA 10818 misfolding  (cytoplasm)

12150. KLMA_10818 Misfolding
   KLMA 10818 misfolding → KLMA 10818 subunit  (cytoplasm)

12151. r_KLMA_10818_subunit_degradation
   273 ATP + 273 H2O + KLMA 10818 subunit → 273 H+ + 273 ADP + 273 phosphate + 8 L-glycine + 13 L-serine + 16 L-glutamate + 14 L-glutamine + 8 L-aspartate + 9 L-alanine + 15 L-asparagine + 6 L-arginine + 9 L-threonine + 4 L-cysteine + L-tryptophan + 6 L-methionine + 20 L-leucine + 13 L-valine + 15 L-isoleucine + 14 L-lysine + 14 L-proline + 5 L-histidine + 15 L-phenylalanine + 6 L-tyrosine  (cytoplasm)

12152. KLMA_10819 folding into c
   KLMA 10819 peptide → KLMA 10819 folding  (cytoplasm)

12153. KLMA_10819 Misfolding
   KLMA 10819 folding → KLMA 10819 misfolding  (cytoplasm)

12154. KLMA_10819 Misfolding
   KLMA 10819 misfolding → KLMA 10819 subunit  (cytoplasm)

12155. r_KLMA_10819_subunit_degradation
   574 ATP + 574 H2O + KLMA 10819 subunit → 574 H+ + 574 ADP + 574 phosphate + 28 L-glycine + 34 L-serine + 33 L-glutamate + 16 L-glutamine + 22 L-aspartate + 31 L-alanine + 20 L-asparagine + 14 L-arginine + 20 L-threonine + 7 L-cysteine + 8 L-tryptophan + 9 L-methionine + 41 L-leucine + 30 L-valine + 34 L-isoleucine + 30 L-lysine + 11 L-proline + 14 L-histidine + 21 L-phenylalanine + 20 L-tyrosine  (cytoplasm)

12156. KLMA_10831 signal peptide recognition
   KLMA 10831 peptide → KLMA 10831 translocate 1  (cytoplasm)

12157. KLMA_10831 signal peptide recognition
   KLMA 10831 translocate 1 → KLMA 10831 translocate 2  (cytoplasm)

12158. Biding of KLMA_10831-SRPC-SRC to the translocator SEC61C SRCPC and SRC dissociation
   2 H2O + 2 GTP + KLMA 10831 translocate 2 → H+ + 2 phosphate + 2 GDP + KLMA 10831 translocate 3  (cytoplasm)

12159. Biding of KLMA_10831-SRPC-SRC to the translocator SEC61C alternative SRCPC and SRC dissociation
   2 H2O + 2 GTP + KLMA 10831 translocate 2 → H+ + 2 phosphate + 2 GDP + KLMA 10831 translocate 3  (cytoplasm)

12160. KLMA_10832 folding into c
   KLMA 10832 peptide → KLMA 10832 folding  (cytoplasm)

12161. KLMA_10832 Misfolding
   KLMA 10832 folding → KLMA 10832 misfolding  (cytoplasm)

12162. KLMA_10832 Misfolding
   KLMA 10832 misfolding → KLMA 10832 subunit  (cytoplasm)

12163. r_KLMA_10832_subunit_degradation
   409 ATP + 409 H2O + KLMA 10832 subunit → 409 H+ + 409 ADP + 409 phosphate + 27 L-glycine + 22 L-serine + 20 L-glutamate + 11 L-glutamine + 15 L-aspartate + 20 L-alanine + 17 L-asparagine + 10 L-arginine + 15 L-threonine + 4 L-cysteine + 10 L-methionine + 28 L-leucine + 20 L-valine + 22 L-isoleucine + 23 L-lysine + 17 L-proline + 4 L-histidine + 19 L-phenylalanine + 12 L-tyrosine  (cytoplasm)

12164. KLMA_10834 signal peptide recognition
   KLMA 10834 peptide → KLMA 10834 translocate 1  (cytoplasm)

12165. KLMA_10834 signal peptide recognition
   KLMA 10834 translocate 1 → KLMA 10834 translocate 2  (cytoplasm)

12166. Biding of KLMA_10834-SRPC-SRC to the translocator SEC61C SRCPC and SRC dissociation
   2 H2O + 2 GTP + KLMA 10834 translocate 2 → H+ + 2 phosphate + 2 GDP + KLMA 10834 translocate 3  (cytoplasm)

12167. Biding of KLMA_10834-SRPC-SRC to the translocator SEC61C alternative SRCPC and SRC dissociation
   2 H2O + 2 GTP + KLMA 10834 translocate 2 → H+ + 2 phosphate + 2 GDP + KLMA 10834 translocate 3  (cytoplasm)

12168. KLMA_10836_Post_translation_PSTA_sec_RAC_complex
   KLMA 10836 peptide → KLMA 10836 translocate 1  (cytoplasm)

12169. KLMA_10836_Post_translation_PSTA_sec_Ssa1_Ydj1_Snl1_complex
   ATP + H2O + KLMA 10836 translocate 1 → H+ + ADP + phosphate + KLMA 10836 translocate 2  (cytoplasm)

12170. KLMA_10836_Post_translation_PSTA_sec_SEC61SEC63C_complex
   KLMA 10836 translocate 2 → KLMA 10836 translocate 3  (cytoplasm)

12171. KLMA_20004_Post_translation_PSTA_sec_RAC_complex
   KLMA 20004 peptide → KLMA 20004 translocate 1  (cytoplasm)

12172. KLMA_20004_Post_translation_PSTA_sec_Ssa1_Ydj1_Snl1_complex
   ATP + H2O + KLMA 20004 translocate 1 → H+ + ADP + phosphate + KLMA 20004 translocate 2  (cytoplasm)

12173. KLMA_20004_Post_translation_PSTA_sec_SEC61SEC63C_complex
   KLMA 20004 translocate 2 → KLMA 20004 translocate 3  (cytoplasm)

12174. KLMA_20008 signal peptide recognition
   KLMA 20008 peptide → KLMA 20008 translocate 1  (cytoplasm)

12175. KLMA_20008 signal peptide recognition
   KLMA 20008 translocate 1 → KLMA 20008 translocate 2  (cytoplasm)

12176. Biding of KLMA_20008-SRPC-SRC to the translocator SEC61C SRCPC and SRC dissociation
   2 H2O + 2 GTP + KLMA 20008 translocate 2 → H+ + 2 phosphate + 2 GDP + KLMA 20008 translocate 3  (cytoplasm)

12177. Biding of KLMA_20008-SRPC-SRC to the translocator SEC61C alternative SRCPC and SRC dissociation
   2 H2O + 2 GTP + KLMA 20008 translocate 2 → H+ + 2 phosphate + 2 GDP + KLMA 20008 translocate 3  (cytoplasm)

12178. KLMA_20009_Post_translation_PSTA_sec_RAC_complex
   KLMA 20009 peptide → KLMA 20009 translocate 1  (cytoplasm)

12179. KLMA_20009_Post_translation_PSTA_sec_Ssa1_Ydj1_Snl1_complex
   ATP + H2O + KLMA 20009 translocate 1 → H+ + ADP + phosphate + KLMA 20009 translocate 2  (cytoplasm)

12180. KLMA_20009_Post_translation_PSTA_sec_SEC61SEC63C_complex
   KLMA 20009 translocate 2 → KLMA 20009 translocate 3  (cytoplasm)

12181. KLMA_20023 folding into c
   KLMA 20023 peptide → KLMA 20023 folding  (cytoplasm)

12182. KLMA_20023 Misfolding
   KLMA 20023 folding → KLMA 20023 misfolding  (cytoplasm)

12183. KLMA_20023 Misfolding
   KLMA 20023 misfolding → KLMA 20023 subunit  (cytoplasm)

12184. r_KLMA_20023_subunit_degradation
   1147 ATP + 1147 H2O + KLMA 20023 subunit → 1147 H+ + 1147 ADP + 1147 phosphate + 48 L-glycine + 72 L-serine + 60 L-glutamate + 38 L-glutamine + 54 L-aspartate + 54 L-alanine + 43 L-asparagine + 38 L-arginine + 46 L-threonine + 11 L-cysteine + 20 L-tryptophan + 18 L-methionine + 87 L-leucine + 55 L-valine + 56 L-isoleucine + 68 L-lysine + 37 L-proline + 16 L-histidine + 31 L-phenylalanine + 32 L-tyrosine  (cytoplasm)

12185. KLMA_20033_Post_translation_PSTA_sec_RAC_complex
   KLMA 20033 peptide → KLMA 20033 translocate 1  (cytoplasm)

12186. KLMA_20033_Post_translation_PSTA_sec_Ssa1_Ydj1_Snl1_complex
   ATP + H2O + KLMA 20033 translocate 1 → H+ + ADP + phosphate + KLMA 20033 translocate 2  (cytoplasm)

12187. KLMA_20033_Post_translation_PSTA_sec_SEC61SEC63C_complex
   KLMA 20033 translocate 2 → KLMA 20033 translocate 3  (cytoplasm)

12188. KLMA_20042 folding into c
   KLMA 20042 peptide → KLMA 20042 folding  (cytoplasm)

12189. KLMA_20042 Misfolding
   KLMA 20042 folding → KLMA 20042 misfolding  (cytoplasm)

12190. KLMA_20042 Misfolding
   KLMA 20042 misfolding → KLMA 20042 subunit  (cytoplasm)

12191. r_KLMA_20042_subunit_degradation
   679 ATP + 679 H2O + KLMA 20042 subunit → 679 H+ + 679 ADP + 679 phosphate + 35 L-glycine + 34 L-serine + 33 L-glutamate + 16 L-glutamine + 34 L-aspartate + 38 L-alanine + 25 L-asparagine + 27 L-arginine + 30 L-threonine + 4 L-cysteine + 5 L-tryptophan + 12 L-methionine + 44 L-leucine + 40 L-valine + 31 L-isoleucine + 29 L-lysine + 34 L-proline + 17 L-histidine + 21 L-phenylalanine + 15 L-tyrosine  (cytoplasm)

12192. KLMA_20046 folding into c
   KLMA 20046 peptide → KLMA 20046 folding  (cytoplasm)

12193. KLMA_20046 Misfolding
   KLMA 20046 folding → KLMA 20046 misfolding  (cytoplasm)

12194. KLMA_20046 Misfolding
   KLMA 20046 misfolding → KLMA 20046 subunit  (cytoplasm)

12195. r_KLMA_20046_subunit_degradation
   921 ATP + 921 H2O + KLMA 20046 subunit → 921 H+ + 921 ADP + 921 phosphate + 70 L-glycine + 47 L-serine + 48 L-glutamate + 30 L-glutamine + 37 L-aspartate + 62 L-alanine + 22 L-asparagine + 31 L-arginine + 38 L-threonine + 5 L-cysteine + 5 L-tryptophan + 12 L-methionine + 62 L-leucine + 62 L-valine + 40 L-isoleucine + 42 L-lysine + 31 L-proline + 19 L-histidine + 28 L-phenylalanine + 19 L-tyrosine  (cytoplasm)

12196. KLMA_20048_Post_translation_PSTA_sec_RAC_complex
   KLMA 20048 peptide → KLMA 20048 translocate 1  (cytoplasm)

12197. KLMA_20048_Post_translation_PSTA_sec_Ssa1_Ydj1_Snl1_complex
   ATP + H2O + KLMA 20048 translocate 1 → H+ + ADP + phosphate + KLMA 20048 translocate 2  (cytoplasm)

12198. KLMA_20048_Post_translation_PSTA_sec_SEC61SEC63C_complex
   KLMA 20048 translocate 2 → KLMA 20048 translocate 3  (cytoplasm)

12199. KLMA_20050 folding into c
   KLMA 20050 peptide → KLMA 20050 folding  (cytoplasm)

12200. KLMA_20050 Misfolding
   KLMA 20050 folding → KLMA 20050 misfolding  (cytoplasm)

12201. KLMA_20050 Misfolding
   KLMA 20050 misfolding → KLMA 20050 subunit  (cytoplasm)

12202. r_KLMA_20050_subunit_degradation
   447 ATP + 447 H2O + KLMA 20050 subunit → 447 H+ + 447 ADP + 447 phosphate + 18 L-glycine + 22 L-serine + 29 L-glutamate + 18 L-glutamine + 29 L-aspartate + 17 L-alanine + 17 L-asparagine + 15 L-arginine + 10 L-threonine + 3 L-cysteine + 5 L-tryptophan + 12 L-methionine + 25 L-leucine + 11 L-valine + 21 L-isoleucine + 32 L-lysine + 12 L-proline + 14 L-histidine + 15 L-phenylalanine + 20 L-tyrosine  (cytoplasm)

12203. KLMA_20074 folding into c
   KLMA 20074 peptide → KLMA 20074 folding  (cytoplasm)

12204. KLMA_20074 Misfolding
   KLMA 20074 folding → KLMA 20074 misfolding  (cytoplasm)

12205. KLMA_20074 Misfolding
   KLMA 20074 misfolding → KLMA 20074 subunit  (cytoplasm)

12206. r_KLMA_20074_subunit_degradation
   1470 ATP + 1470 H2O + KLMA 20074 subunit → 1470 H+ + 1470 ADP + 1470 phosphate + 68 L-glycine + 134 L-serine + 82 L-glutamate + 49 L-glutamine + 55 L-aspartate + 62 L-alanine + 60 L-asparagine + 50 L-arginine + 43 L-threonine + 11 L-cysteine + 13 L-tryptophan + 25 L-methionine + 95 L-leucine + 92 L-valine + 61 L-isoleucine + 61 L-lysine + 61 L-proline + 34 L-histidine + 50 L-phenylalanine + 26 L-tyrosine  (cytoplasm)

12207. KLMA_20085 signal peptide recognition
   KLMA 20085 peptide → KLMA 20085 translocate 1  (cytoplasm)

12208. KLMA_20085 signal peptide recognition
   KLMA 20085 translocate 1 → KLMA 20085 translocate 2  (cytoplasm)

12209. Biding of KLMA_20085-SRPC-SRC to the translocator SEC61C SRCPC and SRC dissociation
   2 H2O + 2 GTP + KLMA 20085 translocate 2 → H+ + 2 phosphate + 2 GDP + KLMA 20085 translocate 3  (cytoplasm)

12210. Biding of KLMA_20085-SRPC-SRC to the translocator SEC61C alternative SRCPC and SRC dissociation
   2 H2O + 2 GTP + KLMA 20085 translocate 2 → H+ + 2 phosphate + 2 GDP + KLMA 20085 translocate 3  (cytoplasm)

12211. KLMA_20086 folding into c
   KLMA 20086 peptide → KLMA 20086 folding  (cytoplasm)

12212. KLMA_20086 Misfolding
   KLMA 20086 folding → KLMA 20086 misfolding  (cytoplasm)

12213. KLMA_20086 Misfolding
   KLMA 20086 misfolding → KLMA 20086 subunit  (cytoplasm)

12214. r_KLMA_20086_subunit_degradation
   464 ATP + 464 H2O + KLMA 20086 subunit → 464 H+ + 464 ADP + 464 phosphate + 28 L-glycine + 22 L-serine + 16 L-glutamate + 11 L-glutamine + 22 L-aspartate + 26 L-alanine + 17 L-asparagine + 17 L-arginine + 27 L-threonine + 6 L-cysteine + 2 L-tryptophan + 8 L-methionine + 43 L-leucine + 21 L-valine + 25 L-isoleucine + 12 L-lysine + 28 L-proline + 6 L-histidine + 10 L-phenylalanine + 11 L-tyrosine  (cytoplasm)

12215. KLMA_20093 signal peptide recognition
   KLMA 20093 peptide → KLMA 20093 translocate 1  (cytoplasm)

12216. KLMA_20093 signal peptide recognition
   KLMA 20093 translocate 1 → KLMA 20093 translocate 2  (cytoplasm)

12217. Biding of KLMA_20093-SRPC-SRC to the translocator SEC61C SRCPC and SRC dissociation
   2 H2O + 2 GTP + KLMA 20093 translocate 2 → H+ + 2 phosphate + 2 GDP + KLMA 20093 translocate 3  (cytoplasm)

12218. Biding of KLMA_20093-SRPC-SRC to the translocator SEC61C alternative SRCPC and SRC dissociation
   2 H2O + 2 GTP + KLMA 20093 translocate 2 → H+ + 2 phosphate + 2 GDP + KLMA 20093 translocate 3  (cytoplasm)

12219. KLMA_20098 folding into c
   KLMA 20098 peptide → KLMA 20098 folding  (cytoplasm)

12220. KLMA_20098 Misfolding
   KLMA 20098 folding → KLMA 20098 misfolding  (cytoplasm)

12221. KLMA_20098 Misfolding
   KLMA 20098 misfolding → KLMA 20098 subunit  (cytoplasm)

12222. r_KLMA_20098_subunit_degradation
   338 ATP + 338 H2O + KLMA 20098 subunit → 338 H+ + 338 ADP + 338 phosphate + 12 L-glycine + 16 L-serine + 17 L-glutamate + 9 L-glutamine + 17 L-aspartate + 32 L-alanine + 10 L-asparagine + 11 L-arginine + 10 L-threonine + 6 L-tryptophan + 4 L-methionine + 29 L-leucine + 16 L-valine + 13 L-isoleucine + 25 L-lysine + 16 L-proline + 6 L-histidine + 5 L-phenylalanine + 7 L-tyrosine  (cytoplasm)

12223. KLMA_20099_Post_translation_PSTA_sec_RAC_complex
   KLMA 20099 peptide → KLMA 20099 translocate 1  (cytoplasm)

12224. KLMA_20099_Post_translation_PSTA_sec_Ssa1_Ydj1_Snl1_complex
   ATP + H2O + KLMA 20099 translocate 1 → H+ + ADP + phosphate + KLMA 20099 translocate 2  (cytoplasm)

12225. KLMA_20099_Post_translation_PSTA_sec_SEC61SEC63C_complex
   KLMA 20099 translocate 2 → KLMA 20099 translocate 3  (cytoplasm)

12226. KLMA_20110 folding into c
   KLMA 20110 peptide → KLMA 20110 folding  (cytoplasm)

12227. KLMA_20110 Misfolding
   KLMA 20110 folding → KLMA 20110 misfolding  (cytoplasm)

12228. KLMA_20110 Misfolding
   KLMA 20110 misfolding → KLMA 20110 subunit  (cytoplasm)

12229. r_KLMA_20110_subunit_degradation
   1008 ATP + 1008 H2O + KLMA 20110 subunit → 1008 H+ + 1008 ADP + 1008 phosphate + 39 L-glycine + 60 L-serine + 65 L-glutamate + 36 L-glutamine + 51 L-aspartate + 37 L-alanine + 53 L-asparagine + 42 L-arginine + 37 L-threonine + 9 L-cysteine + L-tryptophan + 14 L-methionine + 89 L-leucine + 46 L-valine + 55 L-isoleucine + 53 L-lysine + 33 L-proline + 13 L-histidine + 22 L-phenylalanine + 22 L-tyrosine  (cytoplasm)

12230. KLMA_20114 signal peptide recognition
   KLMA 20114 peptide → KLMA 20114 translocate 1  (cytoplasm)

12231. KLMA_20114 signal peptide recognition
   KLMA 20114 translocate 1 → KLMA 20114 translocate 2  (cytoplasm)

12232. Biding of KLMA_20114-SRPC-SRC to the translocator SEC61C SRCPC and SRC dissociation
   2 H2O + 2 GTP + KLMA 20114 translocate 2 → H+ + 2 phosphate + 2 GDP + KLMA 20114 translocate 3  (cytoplasm)

12233. Biding of KLMA_20114-SRPC-SRC to the translocator SEC61C alternative SRCPC and SRC dissociation
   2 H2O + 2 GTP + KLMA 20114 translocate 2 → H+ + 2 phosphate + 2 GDP + KLMA 20114 translocate 3  (cytoplasm)

12234. KLMA_20129_Post_translation_PSTA_sec_RAC_complex
   KLMA 20129 peptide → KLMA 20129 translocate 1  (cytoplasm)

12235. KLMA_20129_Post_translation_PSTA_sec_Ssa1_Ydj1_Snl1_complex
   ATP + H2O + KLMA 20129 translocate 1 → H+ + ADP + phosphate + KLMA 20129 translocate 2  (cytoplasm)

12236. KLMA_20129_Post_translation_PSTA_sec_SEC61SEC63C_complex
   KLMA 20129 translocate 2 → KLMA 20129 translocate 3  (cytoplasm)

12237. KLMA_20151 signal peptide recognition
   KLMA 20151 peptide → KLMA 20151 translocate 1  (cytoplasm)

12238. KLMA_20151 signal peptide recognition
   KLMA 20151 translocate 1 → KLMA 20151 translocate 2  (cytoplasm)

12239. Biding of KLMA_20151-SRPC-SRC to the translocator SEC61C SRCPC and SRC dissociation
   2 H2O + 2 GTP + KLMA 20151 translocate 2 → H+ + 2 phosphate + 2 GDP + KLMA 20151 translocate 3  (cytoplasm)

12240. Biding of KLMA_20151-SRPC-SRC to the translocator SEC61C alternative SRCPC and SRC dissociation
   2 H2O + 2 GTP + KLMA 20151 translocate 2 → H+ + 2 phosphate + 2 GDP + KLMA 20151 translocate 3  (cytoplasm)

12241. KLMA_20153 folding into c
   KLMA 20153 peptide → KLMA 20153 folding  (cytoplasm)

12242. KLMA_20153 Misfolding
   KLMA 20153 folding → KLMA 20153 misfolding  (cytoplasm)

12243. KLMA_20153 Misfolding
   KLMA 20153 misfolding → KLMA 20153 subunit  (cytoplasm)

12244. r_KLMA_20153_subunit_degradation
   556 ATP + 556 H2O + KLMA 20153 subunit → 556 H+ + 556 ADP + 556 phosphate + 27 L-glycine + 35 L-serine + 18 L-glutamate + 20 L-glutamine + 26 L-aspartate + 21 L-alanine + 33 L-asparagine + 16 L-arginine + 18 L-threonine + 6 L-cysteine + 10 L-tryptophan + 14 L-methionine + 48 L-leucine + 34 L-valine + 21 L-isoleucine + 22 L-lysine + 21 L-proline + 7 L-histidine + 12 L-phenylalanine + 20 L-tyrosine  (cytoplasm)

12245. KLMA_20155 folding into c
   KLMA 20155 peptide → KLMA 20155 folding  (cytoplasm)

12246. KLMA_20155 Misfolding
   KLMA 20155 folding → KLMA 20155 misfolding  (cytoplasm)

12247. KLMA_20155 Misfolding
   KLMA 20155 misfolding → KLMA 20155 subunit  (cytoplasm)

12248. r_KLMA_20155_subunit_degradation
   917 ATP + 917 H2O + KLMA 20155 subunit → 917 H+ + 917 ADP + 917 phosphate + 45 L-glycine + 53 L-serine + 55 L-glutamate + 26 L-glutamine + 40 L-aspartate + 40 L-alanine + 32 L-asparagine + 36 L-arginine + 40 L-threonine + 16 L-cysteine + 3 L-tryptophan + 13 L-methionine + 79 L-leucine + 46 L-valine + 51 L-isoleucine + 42 L-lysine + 25 L-proline + 23 L-histidine + 25 L-phenylalanine + 17 L-tyrosine  (cytoplasm)

12249. KLMA_20165 folding into c
   KLMA 20165 peptide → KLMA 20165 folding  (cytoplasm)

12250. KLMA_20165 Misfolding
   KLMA 20165 folding → KLMA 20165 misfolding  (cytoplasm)

12251. KLMA_20165 Misfolding
   KLMA 20165 misfolding → KLMA 20165 subunit  (cytoplasm)

12252. r_KLMA_20165_subunit_degradation
   295 ATP + 295 H2O + KLMA 20165 subunit → 295 H+ + 295 ADP + 295 phosphate + 16 L-glycine + 12 L-serine + 15 L-glutamate + 9 L-glutamine + 18 L-aspartate + 14 L-alanine + 7 L-asparagine + 9 L-arginine + 10 L-threonine + 4 L-cysteine + 2 L-tryptophan + 9 L-methionine + 23 L-leucine + 13 L-valine + 14 L-isoleucine + 24 L-lysine + 16 L-proline + 5 L-histidine + 5 L-phenylalanine + 3 L-tyrosine  (cytoplasm)

12253. KLMA_20181 folding into c
   KLMA 20181 peptide → KLMA 20181 folding  (cytoplasm)

12254. KLMA_20181 Misfolding
   KLMA 20181 folding → KLMA 20181 misfolding  (cytoplasm)

12255. KLMA_20181 Misfolding
   KLMA 20181 misfolding → KLMA 20181 subunit  (cytoplasm)

12256. r_KLMA_20181_subunit_degradation
   479 ATP + 479 H2O + KLMA 20181 subunit → 479 H+ + 479 ADP + 479 phosphate + 30 L-glycine + 13 L-serine + 29 L-glutamate + 20 L-glutamine + 17 L-aspartate + 20 L-alanine + 14 L-asparagine + 20 L-arginine + 14 L-threonine + 8 L-cysteine + 8 L-tryptophan + 12 L-methionine + 35 L-leucine + 29 L-valine + 21 L-isoleucine + 20 L-lysine + 20 L-proline + 10 L-histidine + 20 L-phenylalanine + 10 L-tyrosine  (cytoplasm)

12257. KLMA_20193_Post_translation_PSTA_sec_RAC_complex
   KLMA 20193 peptide → KLMA 20193 translocate 1  (cytoplasm)

12258. KLMA_20193_Post_translation_PSTA_sec_Ssa1_Ydj1_Snl1_complex
   ATP + H2O + KLMA 20193 translocate 1 → H+ + ADP + phosphate + KLMA 20193 translocate 2  (cytoplasm)

12259. KLMA_20193_Post_translation_PSTA_sec_SEC61SEC63C_complex
   KLMA 20193 translocate 2 → KLMA 20193 translocate 3  (cytoplasm)

12260. KLMA_20202_Post_translation_PSTA_sec_RAC_complex
   KLMA 20202 peptide → KLMA 20202 translocate 1  (cytoplasm)

12261. KLMA_20202_Post_translation_PSTA_sec_Ssa1_Ydj1_Snl1_complex
   ATP + H2O + KLMA 20202 translocate 1 → H+ + ADP + phosphate + KLMA 20202 translocate 2  (cytoplasm)

12262. KLMA_20202_Post_translation_PSTA_sec_SEC61SEC63C_complex
   KLMA 20202 translocate 2 → KLMA 20202 translocate 3  (cytoplasm)

12263. KLMA_20208_Post_translation_PSTA_sec_RAC_complex
   KLMA 20208 peptide → KLMA 20208 translocate 1  (cytoplasm)

12264. KLMA_20208_Post_translation_PSTA_sec_Ssa1_Ydj1_Snl1_complex
   ATP + H2O + KLMA 20208 translocate 1 → H+ + ADP + phosphate + KLMA 20208 translocate 2  (cytoplasm)

12265. KLMA_20208_Post_translation_PSTA_sec_SEC61SEC63C_complex
   KLMA 20208 translocate 2 → KLMA 20208 translocate 3  (cytoplasm)

12266. KLMA_20220 folding into c
   KLMA 20220 peptide → KLMA 20220 folding  (cytoplasm)

12267. KLMA_20220 Misfolding
   KLMA 20220 folding → KLMA 20220 misfolding  (cytoplasm)

12268. KLMA_20220 Misfolding
   KLMA 20220 misfolding → KLMA 20220 subunit  (cytoplasm)

12269. r_KLMA_20220_subunit_degradation
   534 ATP + 534 H2O + KLMA 20220 subunit → 534 H+ + 534 ADP + 534 phosphate + 49 L-glycine + 26 L-serine + 25 L-glutamate + 16 L-glutamine + 16 L-aspartate + 42 L-alanine + 17 L-asparagine + 14 L-arginine + 21 L-threonine + 6 L-cysteine + 11 L-methionine + 38 L-leucine + 34 L-valine + 26 L-isoleucine + 30 L-lysine + 15 L-proline + 5 L-histidine + 13 L-phenylalanine + 8 L-tyrosine  (cytoplasm)

12270. KLMA_20221 signal peptide recognition
   KLMA 20221 peptide → KLMA 20221 translocate 1  (cytoplasm)

12271. KLMA_20221 signal peptide recognition
   KLMA 20221 translocate 1 → KLMA 20221 translocate 2  (cytoplasm)

12272. Biding of KLMA_20221-SRPC-SRC to the translocator SEC61C SRCPC and SRC dissociation
   2 H2O + 2 GTP + KLMA 20221 translocate 2 → H+ + 2 phosphate + 2 GDP + KLMA 20221 translocate 3  (cytoplasm)

12273. Biding of KLMA_20221-SRPC-SRC to the translocator SEC61C alternative SRCPC and SRC dissociation
   2 H2O + 2 GTP + KLMA 20221 translocate 2 → H+ + 2 phosphate + 2 GDP + KLMA 20221 translocate 3  (cytoplasm)

12274. KLMA_20246 folding into c
   KLMA 20246 peptide → KLMA 20246 folding  (cytoplasm)

12275. KLMA_20246 Misfolding
   KLMA 20246 folding → KLMA 20246 misfolding  (cytoplasm)

12276. KLMA_20246 Misfolding
   KLMA 20246 misfolding → KLMA 20246 subunit  (cytoplasm)

12277. r_KLMA_20246_subunit_degradation
   516 ATP + 516 H2O + KLMA 20246 subunit → 516 H+ + 516 ADP + 516 phosphate + 19 L-glycine + 36 L-serine + 31 L-glutamate + 15 L-glutamine + 23 L-aspartate + 30 L-alanine + 17 L-asparagine + 12 L-arginine + 31 L-threonine + 4 L-cysteine + 6 L-tryptophan + 7 L-methionine + 43 L-leucine + 20 L-valine + 17 L-isoleucine + 31 L-lysine + 17 L-proline + 7 L-histidine + 20 L-phenylalanine + 12 L-tyrosine  (cytoplasm)

12278. KLMA_20256 folding into c
   KLMA 20256 peptide → KLMA 20256 folding  (cytoplasm)

12279. KLMA_20256 Misfolding
   KLMA 20256 folding → KLMA 20256 misfolding  (cytoplasm)

12280. KLMA_20256 Misfolding
   KLMA 20256 misfolding → KLMA 20256 subunit  (cytoplasm)

12281. r_KLMA_20256_subunit_degradation
   1173 ATP + 1173 H2O + KLMA 20256 subunit → 1173 H+ + 1173 ADP + 1173 phosphate + 55 L-glycine + 54 L-serine + 65 L-glutamate + 44 L-glutamine + 60 L-aspartate + 53 L-alanine + 49 L-asparagine + 44 L-arginine + 45 L-threonine + 5 L-cysteine + 17 L-tryptophan + 15 L-methionine + 80 L-leucine + 53 L-valine + 70 L-isoleucine + 59 L-lysine + 36 L-proline + 23 L-histidine + 41 L-phenylalanine + 36 L-tyrosine  (cytoplasm)

12282. KLMA_20258_Post_translation_PSTA_sec_RAC_complex
   KLMA 20258 peptide → KLMA 20258 translocate 1  (cytoplasm)

12283. KLMA_20258_Post_translation_PSTA_sec_Ssa1_Ydj1_Snl1_complex
   ATP + H2O + KLMA 20258 translocate 1 → H+ + ADP + phosphate + KLMA 20258 translocate 2  (cytoplasm)

12284. KLMA_20258_Post_translation_PSTA_sec_SEC61SEC63C_complex
   KLMA 20258 translocate 2 → KLMA 20258 translocate 3  (cytoplasm)

12285. KLMA_20259 folding into c
   KLMA 20259 peptide → KLMA 20259 folding  (cytoplasm)

12286. KLMA_20259 Misfolding
   KLMA 20259 folding → KLMA 20259 misfolding  (cytoplasm)

12287. KLMA_20259 Misfolding
   KLMA 20259 misfolding → KLMA 20259 subunit  (cytoplasm)

12288. r_KLMA_20259_subunit_degradation
   646 ATP + 646 H2O + KLMA 20259 subunit → 646 H+ + 646 ADP + 646 phosphate + 37 L-glycine + 42 L-serine + 35 L-glutamate + 17 L-glutamine + 32 L-aspartate + 27 L-alanine + 13 L-asparagine + 17 L-arginine + 25 L-threonine + 5 L-cysteine + 8 L-tryptophan + 11 L-methionine + 38 L-leucine + 27 L-valine + 37 L-isoleucine + 36 L-lysine + 30 L-proline + 13 L-histidine + 28 L-phenylalanine + 20 L-tyrosine  (cytoplasm)

12289. KLMA_20262_Post_translation_PSTA_sec_RAC_complex
   KLMA 20262 peptide → KLMA 20262 translocate 1  (cytoplasm)

12290. KLMA_20262_Post_translation_PSTA_sec_Ssa1_Ydj1_Snl1_complex
   ATP + H2O + KLMA 20262 translocate 1 → H+ + ADP + phosphate + KLMA 20262 translocate 2  (cytoplasm)

12291. KLMA_20262_Post_translation_PSTA_sec_SEC61SEC63C_complex
   KLMA 20262 translocate 2 → KLMA 20262 translocate 3  (cytoplasm)

12292. KLMA_20272 signal peptide recognition
   KLMA 20272 peptide → KLMA 20272 translocate 1  (cytoplasm)

12293. KLMA_20272 signal peptide recognition
   KLMA 20272 translocate 1 → KLMA 20272 translocate 2  (cytoplasm)

12294. Biding of KLMA_20272-SRPC-SRC to the translocator SEC61C SRCPC and SRC dissociation
   2 H2O + 2 GTP + KLMA 20272 translocate 2 → H+ + 2 phosphate + 2 GDP + KLMA 20272 translocate 3  (cytoplasm)

12295. Biding of KLMA_20272-SRPC-SRC to the translocator SEC61C alternative SRCPC and SRC dissociation
   2 H2O + 2 GTP + KLMA 20272 translocate 2 → H+ + 2 phosphate + 2 GDP + KLMA 20272 translocate 3  (cytoplasm)

12296. KLMA_20276 folding into c
   KLMA 20276 peptide → KLMA 20276 folding  (cytoplasm)

12297. KLMA_20276 Misfolding
   KLMA 20276 folding → KLMA 20276 misfolding  (cytoplasm)

12298. KLMA_20276 Misfolding
   KLMA 20276 misfolding → KLMA 20276 subunit  (cytoplasm)

12299. r_KLMA_20276_subunit_degradation
   799 ATP + 799 H2O + KLMA 20276 subunit → 799 H+ + 799 ADP + 799 phosphate + 31 L-glycine + 49 L-serine + 45 L-glutamate + 27 L-glutamine + 41 L-aspartate + 30 L-alanine + 29 L-asparagine + 25 L-arginine + 28 L-threonine + 12 L-cysteine + 13 L-tryptophan + 13 L-methionine + 66 L-leucine + 35 L-valine + 38 L-isoleucine + 35 L-lysine + 35 L-proline + 17 L-histidine + 25 L-phenylalanine + 22 L-tyrosine  (cytoplasm)

12300. KLMA_20284 signal peptide recognition
   KLMA 20284 peptide → KLMA 20284 translocate 1  (cytoplasm)

12301. KLMA_20284 signal peptide recognition
   KLMA 20284 translocate 1 → KLMA 20284 translocate 2  (cytoplasm)

12302. Biding of KLMA_20284-SRPC-SRC to the translocator SEC61C SRCPC and SRC dissociation
   2 H2O + 2 GTP + KLMA 20284 translocate 2 → H+ + 2 phosphate + 2 GDP + KLMA 20284 translocate 3  (cytoplasm)

12303. Biding of KLMA_20284-SRPC-SRC to the translocator SEC61C alternative SRCPC and SRC dissociation
   2 H2O + 2 GTP + KLMA 20284 translocate 2 → H+ + 2 phosphate + 2 GDP + KLMA 20284 translocate 3  (cytoplasm)

12304. KLMA_20288 folding into c
   KLMA 20288 peptide → KLMA 20288 folding  (cytoplasm)

12305. KLMA_20288 Misfolding
   KLMA 20288 folding → KLMA 20288 misfolding  (cytoplasm)

12306. KLMA_20288 Misfolding
   KLMA 20288 misfolding → KLMA 20288 subunit  (cytoplasm)

12307. r_KLMA_20288_subunit_degradation
   640 ATP + 640 H2O + KLMA 20288 subunit → 640 H+ + 640 ADP + 640 phosphate + 34 L-glycine + 35 L-serine + 31 L-glutamate + 11 L-glutamine + 36 L-aspartate + 34 L-alanine + 22 L-asparagine + 13 L-arginine + 32 L-threonine + 2 L-cysteine + 4 L-tryptophan + 7 L-methionine + 49 L-leucine + 38 L-valine + 41 L-isoleucine + 42 L-lysine + 20 L-proline + 13 L-histidine + 16 L-phenylalanine + 14 L-tyrosine  (cytoplasm)

12308. KLMA_20290 folding into c
   KLMA 20290 peptide → KLMA 20290 folding  (cytoplasm)

12309. KLMA_20290 Misfolding
   KLMA 20290 folding → KLMA 20290 misfolding  (cytoplasm)

12310. KLMA_20290 Misfolding
   KLMA 20290 misfolding → KLMA 20290 subunit  (cytoplasm)

12311. r_KLMA_20290_subunit_degradation
   445 ATP + 445 H2O + KLMA 20290 subunit → 445 H+ + 445 ADP + 445 phosphate + 28 L-glycine + 19 L-serine + 22 L-glutamate + 7 L-glutamine + 22 L-aspartate + 33 L-alanine + 8 L-asparagine + 19 L-arginine + 9 L-threonine + 9 L-cysteine + 2 L-tryptophan + 8 L-methionine + 33 L-leucine + 21 L-valine + 27 L-isoleucine + 20 L-lysine + 19 L-proline + 10 L-histidine + 14 L-phenylalanine + 14 L-tyrosine  (cytoplasm)

12312. KLMA_20296 folding into c
   KLMA 20296 peptide → KLMA 20296 folding  (cytoplasm)

12313. KLMA_20296 Misfolding
   KLMA 20296 folding → KLMA 20296 misfolding  (cytoplasm)

12314. KLMA_20296 Misfolding
   KLMA 20296 misfolding → KLMA 20296 subunit  (cytoplasm)

12315. r_KLMA_20296_subunit_degradation
   462 ATP + 462 H2O + KLMA 20296 subunit → 462 H+ + 462 ADP + 462 phosphate + 24 L-glycine + 36 L-serine + 19 L-glutamate + 7 L-glutamine + 23 L-aspartate + 24 L-alanine + 14 L-asparagine + 19 L-arginine + 26 L-threonine + 3 L-cysteine + 3 L-tryptophan + 9 L-methionine + 21 L-leucine + 23 L-valine + 31 L-isoleucine + 23 L-lysine + 17 L-proline + 9 L-histidine + 12 L-phenylalanine + 14 L-tyrosine  (cytoplasm)

12316. KLMA_20304 folding into c
   KLMA 20304 peptide → KLMA 20304 folding  (cytoplasm)

12317. KLMA_20304 Misfolding
   KLMA 20304 folding → KLMA 20304 misfolding  (cytoplasm)

12318. KLMA_20304 Misfolding
   KLMA 20304 misfolding → KLMA 20304 subunit  (cytoplasm)

12319. r_KLMA_20304_subunit_degradation
   464 ATP + 464 H2O + KLMA 20304 subunit → 464 H+ + 464 ADP + 464 phosphate + 28 L-glycine + 38 L-serine + 14 L-glutamate + 21 L-glutamine + 18 L-aspartate + 25 L-alanine + 12 L-asparagine + 6 L-arginine + 25 L-threonine + 4 L-cysteine + 3 L-tryptophan + 5 L-methionine + 36 L-leucine + 34 L-valine + 24 L-isoleucine + 25 L-lysine + 11 L-proline + 7 L-histidine + 13 L-phenylalanine + 9 L-tyrosine  (cytoplasm)

12320. KLMA_20305 folding into c
   KLMA 20305 peptide → KLMA 20305 folding  (cytoplasm)

12321. KLMA_20305 Misfolding
   KLMA 20305 folding → KLMA 20305 misfolding  (cytoplasm)

12322. KLMA_20305 Misfolding
   KLMA 20305 misfolding → KLMA 20305 subunit  (cytoplasm)

12323. r_KLMA_20305_subunit_degradation
   609 ATP + 609 H2O + KLMA 20305 subunit → 609 H+ + 609 ADP + 609 phosphate + 36 L-glycine + 28 L-serine + 34 L-glutamate + 17 L-glutamine + 22 L-aspartate + 38 L-alanine + 19 L-asparagine + 23 L-arginine + 24 L-threonine + 4 L-cysteine + 2 L-tryptophan + 12 L-methionine + 39 L-leucine + 32 L-valine + 29 L-isoleucine + 33 L-lysine + 26 L-proline + 13 L-histidine + 18 L-phenylalanine + 21 L-tyrosine  (cytoplasm)

12324. KLMA_20308_Post_translation_PSTA_sec_RAC_complex
   KLMA 20308 peptide → KLMA 20308 translocate 1  (cytoplasm)

12325. KLMA_20308_Post_translation_PSTA_sec_Ssa1_Ydj1_Snl1_complex
   ATP + H2O + KLMA 20308 translocate 1 → H+ + ADP + phosphate + KLMA 20308 translocate 2  (cytoplasm)

12326. KLMA_20308_Post_translation_PSTA_sec_SEC61SEC63C_complex
   KLMA 20308 translocate 2 → KLMA 20308 translocate 3  (cytoplasm)

12327. KLMA_20319 signal peptide recognition
   KLMA 20319 peptide → KLMA 20319 translocate 1  (cytoplasm)

12328. KLMA_20319 signal peptide recognition
   KLMA 20319 translocate 1 → KLMA 20319 translocate 2  (cytoplasm)

12329. Biding of KLMA_20319-SRPC-SRC to the translocator SEC61C SRCPC and SRC dissociation
   2 H2O + 2 GTP + KLMA 20319 translocate 2 → H+ + 2 phosphate + 2 GDP + KLMA 20319 translocate 3  (cytoplasm)

12330. Biding of KLMA_20319-SRPC-SRC to the translocator SEC61C alternative SRCPC and SRC dissociation
   2 H2O + 2 GTP + KLMA 20319 translocate 2 → H+ + 2 phosphate + 2 GDP + KLMA 20319 translocate 3  (cytoplasm)

12331. KLMA_20323_Post_translation_PSTA_sec_RAC_complex
   KLMA 20323 peptide → KLMA 20323 translocate 1  (cytoplasm)

12332. KLMA_20323_Post_translation_PSTA_sec_Ssa1_Ydj1_Snl1_complex
   ATP + H2O + KLMA 20323 translocate 1 → H+ + ADP + phosphate + KLMA 20323 translocate 2  (cytoplasm)

12333. KLMA_20323_Post_translation_PSTA_sec_SEC61SEC63C_complex
   KLMA 20323 translocate 2 → KLMA 20323 translocate 3  (cytoplasm)

12334. KLMA_20326_Post_translation_PSTA_sec_RAC_complex
   KLMA 20326 peptide → KLMA 20326 translocate 1  (cytoplasm)

12335. KLMA_20326_Post_translation_PSTA_sec_Ssa1_Ydj1_Snl1_complex
   ATP + H2O + KLMA 20326 translocate 1 → H+ + ADP + phosphate + KLMA 20326 translocate 2  (cytoplasm)

12336. KLMA_20326_Post_translation_PSTA_sec_SEC61SEC63C_complex
   KLMA 20326 translocate 2 → KLMA 20326 translocate 3  (cytoplasm)

12337. KLMA_20331 folding into c
   KLMA 20331 peptide → KLMA 20331 folding  (cytoplasm)

12338. KLMA_20331 Misfolding
   KLMA 20331 folding → KLMA 20331 misfolding  (cytoplasm)

12339. KLMA_20331 Misfolding
   KLMA 20331 misfolding → KLMA 20331 subunit  (cytoplasm)

12340. r_KLMA_20331_subunit_degradation
   483 ATP + 483 H2O + KLMA 20331 subunit → 483 H+ + 483 ADP + 483 phosphate + 16 L-glycine + 21 L-serine + 34 L-glutamate + 16 L-glutamine + 19 L-aspartate + 22 L-alanine + 19 L-asparagine + 17 L-arginine + 19 L-threonine + 6 L-cysteine + 7 L-tryptophan + 7 L-methionine + 37 L-leucine + 21 L-valine + 9 L-isoleucine + 30 L-lysine + 27 L-proline + 12 L-histidine + 18 L-phenylalanine + 16 L-tyrosine  (cytoplasm)

12341. KLMA_20332 folding into c
   KLMA 20332 peptide → KLMA 20332 folding  (cytoplasm)

12342. KLMA_20332 Misfolding
   KLMA 20332 folding → KLMA 20332 misfolding  (cytoplasm)

12343. KLMA_20332 Misfolding
   KLMA 20332 misfolding → KLMA 20332 subunit  (cytoplasm)

12344. r_KLMA_20332_subunit_degradation
   898 ATP + 898 H2O + KLMA 20332 subunit → 898 H+ + 898 ADP + 898 phosphate + 52 L-glycine + 39 L-serine + 42 L-glutamate + 14 L-glutamine + 51 L-aspartate + 43 L-alanine + 38 L-asparagine + 19 L-arginine + 53 L-threonine + 14 L-cysteine + 6 L-tryptophan + 9 L-methionine + 58 L-leucine + 49 L-valine + 37 L-isoleucine + 50 L-lysine + 38 L-proline + 14 L-histidine + 33 L-phenylalanine + 33 L-tyrosine  (cytoplasm)

12345. KLMA_20333 folding into c
   KLMA 20333 peptide → KLMA 20333 folding  (cytoplasm)

12346. KLMA_20333 Misfolding
   KLMA 20333 folding → KLMA 20333 misfolding  (cytoplasm)

12347. KLMA_20333 Misfolding
   KLMA 20333 misfolding → KLMA 20333 subunit  (cytoplasm)

12348. r_KLMA_20333_subunit_degradation
   657 ATP + 657 H2O + KLMA 20333 subunit → 657 H+ + 657 ADP + 657 phosphate + 36 L-glycine + 38 L-serine + 36 L-glutamate + 16 L-glutamine + 26 L-aspartate + 32 L-alanine + 26 L-asparagine + 13 L-arginine + 26 L-threonine + 13 L-cysteine + 3 L-tryptophan + 10 L-methionine + 50 L-leucine + 37 L-valine + 30 L-isoleucine + 38 L-lysine + 24 L-proline + 7 L-histidine + 25 L-phenylalanine + 21 L-tyrosine  (cytoplasm)

12349. KLMA_20354 folding into c
   KLMA 20354 peptide → KLMA 20354 folding  (cytoplasm)

12350. KLMA_20354 Misfolding
   KLMA 20354 folding → KLMA 20354 misfolding  (cytoplasm)

12351. KLMA_20354 Misfolding
   KLMA 20354 misfolding → KLMA 20354 subunit  (cytoplasm)

12352. r_KLMA_20354_subunit_degradation
   507 ATP + 507 H2O + KLMA 20354 subunit → 507 H+ + 507 ADP + 507 phosphate + 29 L-glycine + 31 L-serine + 21 L-glutamate + 13 L-glutamine + 20 L-aspartate + 44 L-alanine + 20 L-asparagine + 12 L-arginine + 25 L-threonine + 2 L-tryptophan + 4 L-methionine + 39 L-leucine + 30 L-valine + 25 L-isoleucine + 21 L-lysine + 17 L-proline + 14 L-histidine + 13 L-phenylalanine + 11 L-tyrosine  (cytoplasm)

12353. KLMA_20366 signal peptide recognition
   KLMA 20366 peptide → KLMA 20366 translocate 1  (cytoplasm)

12354. KLMA_20366 signal peptide recognition
   KLMA 20366 translocate 1 → KLMA 20366 translocate 2  (cytoplasm)

12355. Biding of KLMA_20366-SRPC-SRC to the translocator SEC61C SRCPC and SRC dissociation
   2 H2O + 2 GTP + KLMA 20366 translocate 2 → H+ + 2 phosphate + 2 GDP + KLMA 20366 translocate 3  (cytoplasm)

12356. Biding of KLMA_20366-SRPC-SRC to the translocator SEC61C alternative SRCPC and SRC dissociation
   2 H2O + 2 GTP + KLMA 20366 translocate 2 → H+ + 2 phosphate + 2 GDP + KLMA 20366 translocate 3  (cytoplasm)

12357. KLMA_20368_Post_translation_PSTA_sec_RAC_complex
   KLMA 20368 peptide → KLMA 20368 translocate 1  (cytoplasm)

12358. KLMA_20368_Post_translation_PSTA_sec_Ssa1_Ydj1_Snl1_complex
   ATP + H2O + KLMA 20368 translocate 1 → H+ + ADP + phosphate + KLMA 20368 translocate 2  (cytoplasm)

12359. KLMA_20368_Post_translation_PSTA_sec_SEC61SEC63C_complex
   KLMA 20368 translocate 2 → KLMA 20368 translocate 3  (cytoplasm)

12360. KLMA_20370 folding into c
   KLMA 20370 peptide → KLMA 20370 folding  (cytoplasm)

12361. KLMA_20370 Misfolding
   KLMA 20370 folding → KLMA 20370 misfolding  (cytoplasm)

12362. KLMA_20370 Misfolding
   KLMA 20370 misfolding → KLMA 20370 subunit  (cytoplasm)